One subsystem of EMBL GEMs Acetoanaerobium sticklandii DSM 519, a genome-scale metabolic model of Acetoanaerobium sticklandii DSM 519: 3 reactions and 1 gene.
The model file names no subsystems; reactions are grouped by the subsystem or pathway that their identifiers have in BiGG, VMH, KEGG or MetaCyc, so a group may be only a fragment of its pathway.

1. Galactose 1 phosphate uridylyltransferase, EC 2.7.7.64
   Alpha-D-Galactose 1-phosphate + H+ + UTP <=> Diphosphate + UDPgalactose  (cytosol)
   Genes: WP_013360797.1

2. Beta-glucuronidase (tryptophanyl)
   H2O + Tryptophanyl-beta-D-glucuronide => D-Glucuronate + H+ + L-Tryptophan  (cytosol)

3. Glucuronosyltransferase (tryptophanyl)
   L-Tryptophan + UDP-D-glucuronate <=> UDP + Tryptophanyl-beta-D-glucuronide  (cytosol)

Subsystem: Galactose metabolism